One subsystem of model_modified (SysBioChalmers/EnzymeConstrained_humanModels), a genome-scale metabolic model of Homo sapiens: 59 reactions and 41 genes.

- arginine + H2O → ornithine + urea in the cytosol. HMR_3816 (EC 3.5.3.1), encoded by ARG2. PMID 12055339, 3583682, 743206, 9144563.
- H+ + ornithine → CO2 + putrescine in the cytosol. HMR_4212 (EC 4.1.1.17), encoded by ODC1. PMID 10623504, 15670771, 6853503, 8608396.
- putrescine + S-adenosylmethioninamine → 5-methylthioadenosine + H+ + spermidine in the cytosol. HMR_4075 (EC 2.5.1.16), encoded by SRM. PMID 2730590, 3109311.
- 5-methylthioadenosine + Pi → adenine + methylthioribose-1p in the cytosol. HMR_5384 (EC 2.4.2.28), encoded by MTAP. PMID 1903946, 415762, 5378381, 7732755.
- S-adenosylmethioninamine + spermidine → 5-methylthioadenosine + H+ + spermine in the cytosol. HMR_4077 (EC 2.5.1.16, 2.5.1.22), encoded by SMS or SRM. PMID 2730590, 3109311.
- CoA + H+ + N1-acetylspermine ⇌ acetyl-CoA + spermine in the cytosol. HMR_6929 (EC 2.3.1.57), encoded by SAT1 or SAT2. PMID 10978316.
- CoA + H+ + N1-acetylspermidine ⇌ acetyl-CoA + spermidine in the cytosol. HMR_6938 (EC 2.3.1.57), encoded by SAT1 or SAT2. PMID 10978316.
- CoA + H+ + N1,N12-diacetylspermine ⇌ acetyl-CoA + N1-acetylspermine in the cytosol. HMR_6956, no gene assigned.
- acetyl-CoA + putrescine → CoA + H+ + N-acetylputrescine in the cytosol. HMR_8603 (EC 2.3.1.57), encoded by SAT1 or SAT2.
- H2O + N-acetylputrescine + O2 → H+ + H2O2 + N4-acetylaminobutanal + NH3 in the cytosol. HMR_8604 (EC 1.4.3.4), encoded by MAOB or MAOA.
- H2O + N4-acetylaminobutanal + NAD+ → 4-acetamidobutanoate + 2 H+ + NADH in the cytosol. HMR_8605 (EC 1.2.1.3), encoded by ALDH3A2 or ALDH2 or ALDH1B1 or ALDH9A1 or ALDH7A1.
- H2O + N1-acetylspermine + O2 → acetamidopropanal + H2O2 + spermidine in the cytosol. HMR_6958 (EC 1.5.3.13, 1.5.3.16), encoded by SMOX or PAOX. PMID 11454677, 9359869.
- dehydrospermidine + H+ + NADH ⇌ NAD+ + spermidine in the cytosol. HMR_6965 (EC 2.5.1.46), encoded by DHPS. PMID 9188485.
- H2O + N-acetylornithine ⇌ acetate + ornithine in the cytosol. HMR_8425 (EC 3.5.1.14), encoded by ABHD14A-ACY1 or ACY1.
- 1-pyrroline-5-carboxylate + H+ + H2O ⇌ L-glutamate 5-semialdehyde in the cytosol. HMR_3819 (EC 1.5.1.12), encoded by ALDH4A1.
- 1-pyrroline-5-carboxylate + H+ + H2O ⇌ L-glutamate 5-semialdehyde in the mitochondria. HMR_3820 (EC 1.5.1.12), encoded by ALDH4A1. PMID 1286669, 2211729, 8621661.
- glutamate + 2 H+ + NADH ⇌ H2O + L-glutamate 5-semialdehyde + NAD+ in the mitochondria. HMR_3806 (EC 1.5.1.12), encoded by ALDH4A1. PMID 1286669, 2211729.
- AKG + ornithine ⇌ glutamate + L-glutamate 5-semialdehyde in the mitochondria. HMR_3807 (EC 2.6.1.13), encoded by OAT. PMID 11465067, 3816496, 6819292.
- ATP + glutamate → ADP + glutamyl-5-phosphate in the mitochondria. HMR_3895 (EC 2.7.2.11), encoded by ALDH18A1. PMID 10736367, 8761662.
- glutamyl-5-phosphate + H+ + NADPH → L-glutamate 5-semialdehyde + NADP+ + Pi in the mitochondria. HMR_3897 (EC 1.2.1.41), encoded by ALDH18A1. PMID 10736367, 8761662.
- acetyl-CoA + glutamate → CoA + H+ + N-acetyl-L-glutamate in the mitochondria. HMR_8416, encoded by NAGS.
- 1-pyrroline-5-carboxylate + 2 H+ + NADPH → NADP+ + proline in the cytosol. HMR_3833 (EC 1.5.1.2), encoded by PYCR3 or PYCR2 or PYCR1. PMID 12514185, 2722838, 3768405, 6250440.
- AKG + O2 + proline → CO2 + succinate + trans-4-hydroxy-L-proline in the cytosol. HMR_4776 (EC 1.14.11.2), encoded by P4HA2 or P4HA1.
- NAD+ + trans-4-hydroxy-L-proline → 2 H+ + L-1-pyrroline-3-hydroxy-5-carboxylate + NADH in the cytosol. HMR_4778 (EC 1.5.1.2), encoded by PYCR3 or PYCR2 or PYCR1. PMID 12514185, 3768405, 6250440, 675382.
- NADP+ + trans-4-hydroxy-L-proline → 2 H+ + L-1-pyrroline-3-hydroxy-5-carboxylate + NADPH in the cytosol. HMR_4780 (EC 1.5.1.2), encoded by PYCR3 or PYCR2 or PYCR1. PMID 12514185, 3768405, 6250440, 675382.
- 1-pyrroline-5-carboxylate + 2 H+ + NADH → NAD+ + proline in the cytosol. HMR_3835 (EC 1.5.1.2), encoded by PYCR3 or PYCR2 or PYCR1. PMID 12376638, 12514185, 16730026, 3768405, 6250440, 9003320.
- 1-pyrroline-5-carboxylate + 2 H+ + NADH → NAD+ + proline in the mitochondria. HMR_3837 (EC 1.5.1.2), encoded by PYCR3 or PYCR2 or PYCR1.
- AKG + O2 + proline → CO2 + succinate + trans-4-hydroxy-L-proline in the mitochondria. L-Proline, 2-Oxoglutarate:Oxygen Oxidoreductase (4-Hydroxylating) (EC 1.14.11.2), encoded by P4HA2 or P4HA1.
- NAD+ + trans-4-hydroxy-L-proline → 2 H+ + L-1-pyrroline-3-hydroxy-5-carboxylate + NADH in the mitochondria. HMR_4779 (EC 1.5.1.2), encoded by PYCR3 or PYCR2 or PYCR1. PMID 12514185, 3768405, 6250440, 675382.
- 2 H2O + L-1-pyrroline-3-hydroxy-5-carboxylate + NAD+ → H+ + L-erythro-4-hydroxyglutamate + NADH in the mitochondria. HMR_4784 (EC 1.5.1.12), encoded by ALDH4A1. PMID 1286669, 15535970, 2211729.
- AKG + L-erythro-4-hydroxyglutamate → 4-hydroxy-2-oxoglutarate + glutamate in the mitochondria. HMR_4786 (EC 2.6.1.1, 2.6.1.23), encoded by GOT1 or GOT2.
- 2 H+ + L-erythro-4-hydroxyglutamate + NADH ⇌ H2O + L-4-hydroxyglutamate semialdehyde + NAD+ in the mitochondria. HMR_8097 (EC 1.5.1.12), encoded by ALDH4A1.
- H+ + H2O + L-1-pyrroline-3-hydroxy-5-carboxylate ⇌ L-4-hydroxyglutamate semialdehyde in the mitochondria. HMR_8096 (EC 1.5.1.12), encoded by ALDH4A1.
- L-erythro-4-hydroxyglutamate + OAA → 4-hydroxy-2-oxoglutarate + aspartate in the mitochondria. HMR_8098 (EC 2.6.1.21), encoded by GOT2.
- 2 H2O + L-1-pyrroline-3-hydroxy-5-carboxylate + NADP+ → H+ + L-erythro-4-hydroxyglutamate + NADPH in the mitochondria. HMR_4785 (EC 1.5.1.12), encoded by ALDH4A1. PMID 1286669, 2211729.
- NADP+ + trans-4-hydroxy-L-proline → 2 H+ + L-1-pyrroline-3-hydroxy-5-carboxylate + NADPH in the mitochondria. HMR_4781 (EC 1.5.1.2), encoded by PYCR3 or PYCR2 or PYCR1. PMID 12514185, 3768405, 6250440, 675382.
- CO2 + H2O → H+ + HCO3- in the mitochondria. HMR_3956 (EC 4.2.1.1), encoded by CA5B.
- H+ + SAM → CO2 + S-adenosylmethioninamine in the cytosol. HMR_4073 (EC 4.1.1.50), encoded by AMD1. PMID 1764068.
- arginine + H+ + NADPH + O2 ⇌ H2O + N-(omega)-hydroxyarginine + NADP+ in the cytosol. HMR_4190 (EC 1.14.13.39), encoded by NOS3. PMID 11125020, 7515853.
- 2 N-(omega)-hydroxyarginine + NADPH + 2 O2 → 2 citrulline + H+ + 2 H2O + NADP+ + 2 NO in the cytosol. HMR_3993 (EC 1.14.13.39), encoded by NOS3.
- arginine + H+ → agmatine + CO2 in the mitochondria. HMR_4191 (EC 4.1.1.19), encoded by AZIN2. PMID 10800966, 14738999.
- H+ + ornithine → CO2 + putrescine in the extracellular. L-Ornithine Carboxy-Lyase (Putrescine-Forming) (EC 4.1.1.17), encoded by ODC1. PMID 10623504, 15670771, 6853503, 8608396.
- creatine + H+ + SAH ⇌ guanidinoacetate + SAM in the cytosol. HMR_4583 (EC 2.1.1.2), encoded by GAMT. PMID 11165387, 12969151, 13192118, 15465786, 8547310.
- CoA + H+ + N1,N12-diacetylspermine ⇌ acetyl-CoA + N1-acetylspermine in the peroxisome. HMR_6957, no gene assigned.
- CoA + H+ + N1-acetylspermine ⇌ acetyl-CoA + spermine in the peroxisome. HMR_6930 (EC 2.3.1.57), encoded by SAT1 or SAT2. PMID 10978316.
- CoA + H+ + N1-acetylspermidine ⇌ acetyl-CoA + spermidine in the peroxisome. HMR_6939 (EC 2.3.1.57), encoded by SAT1 or SAT2. PMID 10978316.
- H2O + N1-acetylspermine + O2 → acetamidopropanal + H2O2 + spermidine in the peroxisome. HMR_6959 (EC 1.5.3.13, 1.5.3.16), encoded by SMOX or PAOX. PMID 11454677, 9359869.
- H2O + N1,N12-diacetylspermine + O2 → acetamidopropanal + H2O2 + N1-acetylspermidine in the cytosol. HMR_6963 (EC 1.5.3.13, 1.5.3.16), encoded by SMOX or PAOX. PMID 11454677, 9359869.
- H2O + N1-acetylspermidine + O2 → acetamidopropanal + H2O2 + putrescine in the cytosol. HMR_6961 (EC 1.5.3.13, 1.5.3.16), encoded by SMOX or PAOX. PMID 11454677, 9359869.
- H2O + N1,N12-diacetylspermine + O2 → acetamidopropanal + H2O2 + N1-acetylspermidine in the peroxisome. HMR_6964 (EC 1.5.3.13, 1.5.3.16), encoded by SMOX or PAOX. PMID 11454677, 9359869.
- 1,3-diaminopropane + 1-pyrroline ⇌ dehydrospermidine in the cytosol. HMR_6966 (EC 2.5.1.46), encoded by DHPS. PMID 9188485.
- arginine + H2O → ornithine + urea in the mitochondria. HMR_8426 (EC 3.5.3.1), encoded by ARG2.
- ADP + creatine-phosphate + H+ ⇌ ATP + creatine in the mitochondria. HMR_8427 (EC 2.7.3.2), encoded by CKB or CKMT1A or CKMT1B.
- FAD + sarcosine + THF → 5,10-methylene-THF + FADH2 + glycine in the mitochondria. HMR_8432 (EC 1.5.8.3), encoded by SARDH.
- 1-pyrroline-5-carboxylate + 2 H+ + NADPH → NADP+ + proline in the mitochondria. HMR_8609 (EC 1.5.1.2), encoded by PYCR3 or PYCR2 or PYCR1.
- arginine + 2 NADPH + 2 O2 → citrulline + 2 H2O + 2 NADP+ + NO in the cytosol. L-Arginine, NADPH:Oxygen Oxidoreductase (Nitric-Oxide-Forming) (EC 1.14.13.39), encoded by NOS3. PMID 11125020, 7515853.
- 4-methylthio-2-oxobutanoic acid + glutamine + 2 H+ → glutamate + methionine in the cytosol. HMR_8607, no gene assigned.
- 4-aminobutyrate + ATP + histidine → AMP + 2 H+ + homocarnosine + PPi in the cytosol. HMR_4606 (EC 6.3.2.11), encoded by CARNS1. PMID 448355, 487087.
- H+ + H2O + homocarnosine → 4-aminobutyrate + histidine in the cytosol. HMR_4607 (EC 3.4.13.18, 3.4.13.20), encoded by CNDP2. PMID 2334521, 4026801.

Subsystem: Arginine and proline metabolism